59620.0 (lanl/friendlyNets): genome-scale metabolic model of uncultured Clostridium sp.
File 59620.0.xml in the GitHub repository lanl/friendlyNets.

The model has 1334 reactions, 1212 metabolites and 1731 genes. Metabolites by compartment: cytosol 1083, extracellular space 129.
The model file names no subsystems; reactions are grouped by the subsystem or pathway that their identifiers have in BiGG, VMH, KEGG or MetaCyc, so a group may be only a fragment of its pathway.

Subsystems (reactions, genes):
- Reactions with no subsystem: 311, 459
- Transport: 143, 338
- Exchange and demand reactions: 132, 0
- Purine metabolism: 70, 118
- Pyrimidine metabolism: 65, 82
- Porphyrin and chlorophyll metabolism: 35, 58
- Fatty acid biosynthesis: 25, 26
- Arginine and proline metabolism: 22, 41
- Phenylalanine, tyrosine and tryptophan biosynthesis: 21, 29
- Glycine, serine and threonine metabolism: 20, 46
- Cysteine and methionine metabolism: 19, 39
- Glycolysis / Gluconeogenesis: 18, 56
- Pentose and glucuronate interconversions: 18, 27
- Amino sugar and nucleotide sugar metabolism: 18, 35
- Pentose phosphate pathway: 17, 36
- Alanine, aspartate and glutamate metabolism: 16, 54
- Lysine biosynthesis: 16, 26
- Nicotinate and nicotinamide metabolism: 16, 30
- Galactose metabolism: 16, 41
- Pantothenate and CoA biosynthesis: 15, 13
- Histidine metabolism: 15, 17
- Folate biosynthesis: 13, 21
- Starch and sucrose metabolism: 13, 36
- Fructose and mannose metabolism: 12, 20
- Terpenoid backbone biosynthesis: 12, 18
- Thiamine metabolism: 11, 12
- Ubiquinone and other terpenoid-quinone biosynthesis: 11, 13
- One carbon pool by folate: 10, 19
- Valine, leucine and isoleucine biosynthesis: 10, 12
- biotin biosynthesis I: 10, 8
- Glyoxylate and dicarboxylate metabolism: 9, 17
- Riboflavin metabolism: 9, 10
- Citrate cycle (TCA cycle): 8, 13
- Pyruvate metabolism: 8, 20
- Peptidoglycan biosynthesis: 7, 11
- Streptomycin biosynthesis: 7, 14
- Vitamin B6 metabolism: 7, 9
- Fatty acid elongation: 6, 2
- Propanoate metabolism: 6, 17
- Biotin metabolism: 6, 2
- Methane metabolism: 5, 11
- Nitrogen metabolism: 5, 11
- Glycerolipid metabolism: 5, 14
- Valine, leucine and isoleucine degradation: 5, 4
- Glycerophospholipid metabolism: 5, 9
- molybdenum cofactor biosynthesis: 5, 11
- Butanoate metabolism: 4, 7
- cyanophycin metabolism: 4, 3
- Carbon fixation in photosynthetic organisms: 3, 11
- superpathway of chorismate metabolism: 3, 2
- D-Glutamine and D-glutamate metabolism: 3, 6
- 6-hydroxymethyl-dihydropterin diphosphate biosynthesis II (Methanocaldococcus): 3, 0
- ubiquinol-8 biosynthesis (eukaryotic): 3, 0
- glycine biosynthesis II: 3, 0
- Benzoate degradation: 2, 5
- Lysine degradation: 2, 1
- Taurine and hypotaurine metabolism: 2, 5
- Inositol phosphate metabolism: 2, 1
- Phenylalanine metabolism: 2, 19
- Glutathione metabolism: 2, 10
- ATP biosynthesis: 2, 22
- adenosylcobalamin biosynthesis II (aerobic): 2, 3
- D-Alanine metabolism: 2, 8
- aerobic respiration I (cytochrome c): 2, 9
- Tryptophan metabolism: 2, 1
- Sulfur metabolism: 2, 7
- long-chain fatty acid activation: 2, 3
- beta-Alanine metabolism: 2, 2
- superpathway of fucose and rhamnose degradation: 2, 3
- bis(guanylyl molybdenum cofactor) biosynthesis: 2, 1
- reductive acetyl coenzyme A pathway I (homoacetogenic bacteria): 2, 2
- L-methionine biosynthesis I: 2, 0
- S-adenosyl-L-methionine cycle I: 1, 2
- (aminomethyl)phosphonate degradation: 1, 3
- D-arabinose degradation II: 1, 2
- 2-deoxy-D-glucose 6-phosphate degradation: 1, 1
- Fatty Acid Degradation: 1, 2
- poly(ribitol phosphate) wall teichoic acid biosynthesis I (B. subtilis): 1, 1
- Steroid hormone biosynthesis: 1, 2
- L-lysine biosynthesis I: 1, 3
- glycerol degradation I: 1, 1
- Carotenoid biosynthesis: 1, 1
- superoxide radicals degradation: 1, 1
- Ascorbate and aldarate metabolism: 1, 1
- Aminoacyl-tRNA biosynthesis: 1, 1
- rubber biosynthesis: 1, 3
- glycerol degradation V: 1, 8
- superpathway of methylglyoxal degradation: 1, 1
- ophiobolin F biosynthesis: 1, 3
- enterobacterial common antigen biosynthesis: 1, 1
- phenylmercury acetate degradation: 1, 1
- Selenocompound metabolism: 1, 2
- Carbon fixation pathways in prokaryotes: 1, 5
- Aminobenzoate degradation: 1, 1
- Lipopolysaccharide biosynthesis: 1, 5
- 9-decynoate biosynthesis: 1, 5
- sedoheptulose bisphosphate bypass: 1, 6
- Xylene degradation: 1, 2
- thiamine diphosphate biosynthesis I (E. coli): 1, 2
- base-degraded thiamine salvage: 1, 1
- cytidylyl molybdenum cofactor biosynthesis: 1, 3
- prenylated FMNH2 biosynthesis: 1, 1
- guanylyl molybdenum cofactor biosynthesis: 1, 1
- superpathway of bacteriochlorophyll a biosynthesis: 1, 1
- methylerythritol phosphate pathway I: 1, 2
- glycogen degradation I: 1, 4
- L-lysine degradation VII: 1, 0
- pyridoxal 5'-phosphate biosynthesis II: 1, 0
- L-histidine degradation V: 1, 0
- assimilatory sulfate reduction II: 1, 0
- L-cysteine degradation II: 1, 0

Biomass reaction biomass: 0.00719528 Mn2+ + 0.0251172 Phosphatidylglycerol dioctadecanoyl + 0.00309563 Stearoyllipoteichoic acid (n=24), linked, glucose substituted + 0.0251172 Stearoylcardiolipin (B. subtilis) + 0.00309563 tcam + 0.00309563 Stearoyllipoteichoic acid (n=24), linked, D-alanine substituted + 0.0116907 dGTP + 0.00719528 S-Adenosyl-L-methionine + 0.409331 Glycine + 0.176189 L-Phenylalanine + RNA transcription + Protein biosynthesis + 0.00719528 Siroheme + 0.161028 L-Proline + 0.00719528 Calomide + 0.00719528 Tetrahydrofolate + 0.00719528 FAD + 0.0544956 L-Tryptophan + 0.0151845 TTP + 0.0424026 GTP + 0.00309563 glycerol teichoic acid (n=45), linked, unsubstituted + 0.11104 L-Tyrosine + 0.186842 L-Threonine + 0.00309563 Stearoyllipoteichoic acid (n=24), linked, unsubstituted + 0.267561 L-Alanine + 0.00719528 Sulfate + 0.0261242 CTP + 0.261005 L-Glutamine + 0.0251172 phosphatidylethanolamine dioctadecanoyl + 41.2914 ATP + 0.00719528 NADP + 0.056954 L-Cysteine + 0.00719528 Fe2+ + 0.00719528 BIOT + 0.193398 L-Arginine + 0.00719528 Heme + 0.00719528 Putrescine + 0.34746 L-Leucine + 0.00719528 UDP-N-acetylglucosamine + 0.00719528 CoA + 0.00719528 ACP + 0.00719528 Spermidine + 0.00309563 Stearoyllipoteichoic acid (n=24), linked, N-acetyl-D-glucosamine + 0.148326 L-Aspartate + 0.00719528 TPP + 0.00309563 glycerol teichoic acid (n=45), linked, D-ala substituted + 0.00719528 Mg + 0.00309563 Bactoprenyl diphosphate + 0.00719528 NAD + DNA replication + 0.261005 L-Glutamate + 0.00309563 Peptidoglycan polymer (n subunits) + 0.0151845 dATP + 0.00719528 FMN + 0.00719528 Ca2+ + 0.00719528 K+ + 0.216753 L-Serine + 0.00719528 GSH + 0.00719528 Zn2+ + 0.00719528 Menaquinone 8 + 0.307716 L-Valine + 0.148326 L-Asparagine + 41.257 H+ + 0.0819482 L-Histidine + 0.113498 L-Methionine + 0.00719528 Cl- + 0.0116907 dCTP + 0.00719528 Riboflavin + 0.270429 L-Isoleucine + 0.0282247 UTP + 0.00719528 5-Methyltetrahydrofolate + 0.00719528 fe3 + 0.323695 L-Lysine + 0.00719528 10-Formyltetrahydrofolate + 0.00309563 glycerol teichoic acid (n=45), linked, glucose substituted + 0.00719528 Ubiquinone-8 + 0.00719528 Co2+ + 0.00719528 Cu2+ + 0.00719528 Pyridoxal phosphate + 0.00719528 2-Demethylmenaquinone 8 => Biomass + 0.00719528 Cobinamide + 41.2498 Phosphate + 0.00719528 apo-ACP + 0.00719528 Dimethylbenzimidazole + 41.257 ADP + 0.0123825 Peptidoglycan polymer (n-1 subunits) + 45.354 H2O + 0.184897 PPi